One subsystem of AGORA2 Salmonella enterica subsp enterica serovar Typhi str CT18, a genome-scale metabolic model of Salmonella enterica subsp enterica serovar Typhi str CT18, version 2.01: 12 reactions and 20 genes.

1. Alanine Racemase, EC 5.1.1.1
   L-alanine ⇌ D-alanine  (cytosol)
   Genes: 220341.7.1947.peg or 220341.7.3838.peg or 220341.7.4543.peg
   Rhea 20252; KEGG R00401; MetaNetX MNXR95693

2. D-alanine--D-alanine ligase (EC 6.3.2.4)
   2 D-alanine + ATP → ADP + D-Alanyl-D-alanine + H+ + phosphate  (cytosol)
   MetaNetX MNXR614

3. D-Amino acid dehydrogenase, EC 1.4.99.1
   D-alanine + FAD + H2O → FADH2 + Ammonium + Pyruvate  (cytosol)
   Genes: STY1931
   MetaNetX MNXR82105

4. N-Acetyl-L-Aspartate Amidohydrolase, EC 3.5.1.15
   N-acetyl-L-aspartate(2-) + H2O → Acetate + L-aspartate  (cytosol)
   Genes: STY1821
   MetaNetX MNXR101806

5. Argininosuccinate Synthase, EC 6.3.4.5
   L-aspartate + ATP + L-citrulline → AMP + N(omega)-(L-Arginino)succinate + H+ + Diphosphate  (cytosol)
   Genes: 220341.7.3532_23.peg
   Rhea 10935; KEGG R01954; MetaNetX MNXR95949

6. Argininosuccinate Lyase, EC 4.3.2.1
   N(omega)-(L-Arginino)succinate ⇌ L-arginine + Fumarate  (cytosol)
   Genes: 220341.7.1277_25.peg or 220341.7.3825_26.peg
   Rhea 24023; KEGG R01086; MetaNetX MNXR95948

7. Asparagine Synthase (Glutamine-Hydrolysing), EC 6.3.5.4
   L-aspartate + ATP + L-glutamine + H2O → AMP + L-asparagine + L-glutamate + H+ + Diphosphate  (cytosol)
   Genes: 220341.7.723_11.peg
   Rhea 12231; KEGG R00578; MetaNetX MNXR96059

8. L Aspartate ammonia ligase ADP forming
   L-aspartate + ATP + Ammonium ⇌ ADP + L-asparagine + H+ + phosphate  (cytosol)
   Genes: STY3310
   MetaNetX MNXR93660

9. L-Asparagine Amidohydrolase / Cyanoamino Acid Metabolism / Nitrogen Metabolism Ec:3.5.1.1 Ec:3.5.1.38
   L-asparagine + H2O → L-aspartate + Ammonium  (cytosol)
   Genes: 220341.7.1833_16.peg or 220341.7.3323_15.peg or 220341.7.4292_15.peg or 220341.7.4293_15.peg
   MetaNetX MNXR81754

10. asparagine synthetase, EC 6.3.1.1
   L-aspartate + ATP + Ammonium → AMP + L-asparagine + H+ + Diphosphate  (cytosol)
   Genes: 220341.7.3981.peg
   MetaNetX MNXR81756

11. L-aspartase, EC 4.3.1.1
   L-aspartate → Fumarate + Ammonium  (cytosol)
   Genes: NP_458764.1 or STY4685
   Rhea 16604; KEGG R00490; MetaNetX MNXR96099

12. Aspartate Transaminase, EC 2.6.1.1
   2-Oxoglutarate + L-aspartate ⇌ L-glutamate + Oxaloacetate  (cytosol)
   Genes: 220341.7.1008.peg or 220341.7.2978.peg or 220341.7.2979.peg
   Rhea 21827; KEGG R00355; MetaNetX MNXR96079

Subsystem: Alanine and aspartate metabolism